Cardiolipin Biosynthesis CL(15:0/i-17:0/19:0/i-22:0) (SMP0223199)

Organism: Homo sapiens
Category: Metabolite Pathway / Metabolic

Description:
Cardiolipin (CL) is an important component of the inner mitochondrial membrane where it constitutes about 20% of the total lipid composition. It is essential for the optimal function of numerous enzymes that are involved in mitochondrial energy metabolism (Wikipedia). Cardiolipin biosynthesis occurs mainly in the mitochondria, but there also exists an alternative synthesis route for CDP-diacylglycerol that takes place in the endoplasmic reticulum. This second route may supplement this pathway. All membrane-localized enzymes are coloured dark green in the image. First, dihydroxyacetone phosphate (or glycerone phosphate) from glycolysis is used by the cytosolic enzyme glycerol-3-phosphate dehydrogenase [NAD(+)] to synthesize sn-glycerol 3-phosphate. Second, the mitochondrial outer membrane enzyme glycerol-3-phosphate acyltransferase esterifies an acyl-group to the sn-1 position of sn-glycerol 3-phosphate to form 1-acyl-sn-glycerol 3-phosphate (lysophosphatidic acid or LPA). Third, the enzyme 1-acyl-sn-glycerol-3-phosphate acyltransferase converts LPA into phosphatidic acid (PA or 1,2-diacyl-sn-glycerol 3-phosphate) by esterifying an acyl-group to the sn-2 position of the glycerol backbone. PA is then transferred to the inner mitochondrial membrane to continue cardiolipin synthesis. Fourth, magnesium-dependent phosphatidate cytidylyltransferase catalyzes the conversion of PA into CDP-diacylglycerol. Fifth, CDP-diacylglycerol--glycerol-3-phosphate 3-phosphatidyltransferase synthesizes phosphatidylglycerophosphate (PGP). Sixth, phosphatidylglycerophosphatase and protein-tyrosine phosphatase dephosphorylates PGP to form phosphatidylglycerol (PG). Last, cardiolipin synthase catalyzes the synthesis of cardiolipin by transferring a phosphatidyl group from a second CDP-diacylglycerol to PG. It requires a divalent metal cation cofactor.

Reactions among these elements:
1. Dihydroxyacetone phosphate + NADH => Glycerol 3-phosphate + NAD; catalyst: Glycerol-3-phosphate dehydrogenase [NAD(+)], cytoplasmic (GPD1)
2. CDP-DG(15:0/15:0) + Glycerol 3-phosphate => PGP(15:0/15:0) + Cytidine monophosphate; catalyst: CDP-diacylglycerol--glycerol-3-phosphate 3-phosphatidyltransferase, mitochondrial

Proteins:
Glycerol-3-phosphate dehydrogenase [NAD(+)], cytoplasmic (GPD1, P21695); 1-Acyl-sn-glycerol-3-phosphate acyltransferase epsilon (AGPAT5, Q9NUQ2); Phosphatidate cytidylyltransferase 2 (CDS2, O95674); CDP-diacylglycerol--glycerol-3-phosphate 3-phosphatidyltransferase, mitochondrial (PGS1, Q32NB8); Phosphatidylglycerophosphatase and protein-tyrosine phosphatase 1 (PTPMT1, Q8WUK0); Cardiolipin synthase (CRLS1, Q9UJA2); Glycerol-3-phosphate acyltransferase

Genes in the diagram:
GPAM

Metabolites:
CDP-DG(15:0/15:0); Coenzyme A; Cytidine monophosphate; Cytidine triphosphate; Dihydroxyacetone phosphate; Glycerol 3-phosphate; Hydrogen Ion; LysoPA(15:0/0:0); NAD; NADH; Oleoyl-CoA; PA(15:0/15:0); PG(16:0/16:0); PGP(15:0/15:0); Phosphate; Pyrophosphate; Tetradecanoyl-CoA ; Water

References:
PMID 16678169, PMID 21173190, PMID 22409430, PMID 16460752, PMID 24549054, PMID 7772607, PMID 14702039, PMID 17974005